One subsystem of Model Exported from COBRA Toolbox (emilpaulitz/PCM), a genome-scale metabolic model of an organism or community that the file does not name: 21 reactions and 21 genes.

- Nicotinamide adenine dinucleotide phosphate + Chlorophyllide a ⇌ Nicotinamide adenine dinucleotide phosphate - reduced + H+, proton + Protochlorophyllide in the chloroplast. Chlorophyllide-a:NADP+ 7,8-oxidoreductase (EC 1.3.1.33), encoded by LOC112281606 or LOC112289846.
- Nicotinamide adenine dinucleotide phosphate - reduced + H+, proton + L-Glutamyl-tRNA(Glu) ⇌ Nicotinamide adenine dinucleotide phosphate + tRNA(Glu) + S-4-Amino-5-oxopentanoate in the chloroplast. L-glutamate-semialdehyde: NADP+ oxidoreductase(L-glutamyl-tRNA(Glu)-forming) (EC 1.2.1.70), encoded by LOC112278065 or LOC112281225 or LOC112288007.
- S-4-Amino-5-oxopentanoate → 5-Aminolevulinate in the chloroplast. (S)-4-Amino-5-oxopentanoate 4,5-aminomutase (EC 5.4.3.8), no gene assigned.
- 2 5-Aminolevulinate → 2 H2O, water + H+, proton + Porphobilinogen in the chloroplast. porphobilinogen synthase (EC 4.2.1.24), encoded by LOC112281642 or LOC112289158.
- H2O, water + 4 Porphobilinogen → 4 Ammonia + Hydroxymethylbilane in the chloroplast. uroporphyrinogen I synthetase d0 (EC 2.5.1.61), encoded by LOC112282646.
- Hydroxymethylbilane ⇌ H2O, water + Uroporphyrinogen_III in the chloroplast. URO-synthase_d0 (EC 4.2.1.75), no gene assigned.
- H2O, water + Adenosine 5-triphosphate + Magnesium_cation + Protoporphyrin ⇌ Adenosine 5-diphosphate + Orthophosphate + 3 H+, proton + Magnesium_protoporphyrin in the chloroplast. Mg-protoporphyrin IX magnesio-lyase d0 (EC 6.6.1.1), encoded by (At1g08520 and At4g18480 and At5g13630) or (At1g08520 and At5g13630 and At5g45930).
- Nicotinamide adenine dinucleotide phosphate + Divinyl chlorophyllide a ⇌ Nicotinamide adenine dinucleotide phosphate - reduced + 3 H+, proton + Divinylprotochlorophyllide in the chloroplast. chlorophyllide-a:NADP+ 7,8-oxidoreductase (EC 1.3.1.33), encoded by LOC112281606 or LOC112289846.
- Nicotinamide adenine dinucleotide phosphate - reduced + H+, proton + Divinylprotochlorophyllide → Nicotinamide adenine dinucleotide phosphate + Protochlorophyllide in the chloroplast. chlorophyllide-a:NADP+ oxidoreductase (EC 1.3.1.75), no gene assigned.
- 4 H+, proton + Uroporphyrinogen_III → 4 CO2, carbon dioxide + Coproporphyrinogen_III in the chloroplast. uroporphyrinogen III decarboxylase d0 (EC 4.1.1.37), encoded by LOC112285733 or LOC112290427.
- O2, oxygen + 2 H+, proton + Coproporphyrinogen_III → 2 H2O, water + 2 CO2, carbon dioxide + Protoporphyrinogen_IX in the chloroplast. coproporphyrinogen III oxidase d0 (EC 1.3.3.3), encoded by LOC112273886 or LOC112275085.
- 2 H+, proton + 2 Reduced ferredoxin + 7(1)-Hydroxychlorophyll_a ⇌ H2O, water + 2 Oxidized ferredoxin + [PR010401] Chlorophyll_a in the chloroplast. 7-hydroxymethyl chlorophyll a reductase (EC 1.17.7.2), no gene assigned.
- O2, oxygen + 4 H+, proton + 4 Fe2+ ⇌ 2 H2O, water + 4 Fe3+ in the chloroplast. Fe(II):oxygen oxidoreductase; (EC 1.16.3.1), encoded by LOC112282927 or LOC112287235 or LOC112291015.
- H+, proton + Chlorophyllide a + [PR010401] Phytyl_diphosphate ⇌ Diphosphate, Pyrophosphate + [PR010401] Chlorophyll_a in the chloroplast. chlorophyll synthase (EC 2.5.1.62), no gene assigned.
- 3 O2, oxygen + Protoporphyrinogen_IX → 3 Hydrogen peroxide + Protoporphyrin in the chloroplast. protoporphyrinogen-IX:oxygen oxidoreductase (EC 1.3.3.4), no gene assigned.
- Nicotinamide adenine dinucleotide phosphate - reduced + O2, oxygen + H+, proton + Magnesium protoporphyrin monomethyl ester → H2O, water + Nicotinamide adenine dinucleotide phosphate + 13(1)-Hydroxy-magnesium-protoporphyrin IX 13-monomethyl ester in the chloroplast. magnesium-protoporphyrin IX monomethyl ester (oxidative) cyclase (EC 1.14.13.81), encoded by lcl_NC_037259.1_prot_XP_024379535.1_1931 or lcl_NC_037263.1_prot_XP_024388733.1_564.
- Nicotinamide adenine dinucleotide phosphate - reduced + O2, oxygen + H+, proton + 13(1)-Hydroxy-magnesium-protoporphyrin IX 13-monomethyl ester → 2 H2O, water + Nicotinamide adenine dinucleotide phosphate + 13(1)-Oxo-magnesium-protoporphyrin IX 13-monomethyl ester in the chloroplast. magnesium-protoporphyrin IX monomethyl ester (oxidative) cyclase (EC 1.14.13.81), encoded by lcl_NC_037259.1_prot_XP_024379535.1_1931 or lcl_NC_037263.1_prot_XP_024388733.1_564.
- Nicotinamide adenine dinucleotide phosphate - reduced + O2, oxygen + 13(1)-Oxo-magnesium-protoporphyrin IX 13-monomethyl ester → 2 H2O, water + Nicotinamide adenine dinucleotide phosphate + Divinylprotochlorophyllide in the chloroplast. magnesium-protoporphyrin IX monomethyl ester (oxidative) cyclase (EC 1.14.13.81), encoded by lcl_NC_037259.1_prot_XP_024379535.1_1931 or lcl_NC_037263.1_prot_XP_024388733.1_564.
- S-Adenosylmethionine + Magnesium_protoporphyrin ⇌ Adenosylhomocysteine + Magnesium protoporphyrin monomethyl ester in the chloroplast. S-adenosyl-L-methionine:magnesium-protoporphyrin-IX O-methyltransferase (EC 2.1.1.11), no gene assigned.
- Adenosine 5-triphosphate + Glutamate + tRNA(Glu) → Diphosphate, Pyrophosphate + Adenosine 5-monophosphate + L-Glutamyl-tRNA(Glu) in the chloroplast. glutamate-tRNA synthetase (EC 6.1.1.17), no gene assigned.
- Nicotinamide adenine dinucleotide phosphate + 7(1)-Hydroxychlorophyll_a ⇌ Nicotinamide adenine dinucleotide phosphate - reduced + [PR010401] Chlorophyll_b in the chloroplast. chlorophyllide b reductase d0 (EC 1.1.1.294), no gene assigned.

Genes: LOC112281606, LOC112289846, LOC112278065, LOC112281225, LOC112288007, LOC112281642, LOC112289158, LOC112282646, LOC112285733, LOC112290427, LOC112273886, LOC112275085, At1g08520, At4g18480, At5g13630, At5g45930, lcl_NC_037259.1_prot_XP_024379535.1_1931, lcl_NC_037263.1_prot_XP_024388733.1_564, LOC112282927, LOC112287235, LOC112291015

Subsystem: porphyrin and chlorophyll metabolism